One subsystem of Lactobacillus plantarum strain FlyG9.2.5 (Tjmoutinho/Lactobacillus), a genome-scale metabolic model of Lactiplantibacillus plantarum: 9 reactions and 19 genes.
The model file names no subsystems; reactions are grouped by the subsystem or pathway that their identifiers have in BiGG, VMH, KEGG or MetaCyc, so a group may be only a fragment of its pathway.

1. (R)-Lactate:ferricytochrome-c 2-oxidoreductase, EC 1.1.2.4
   2 Cytochrome c3+ + D-Lactate ⇌ Pyruvate + 2 H+ + 2 Cytochrome c2+  (cytosol)
   Genes: 1590_._611_._peg_._2345 or 1590_._611_._peg_._2897

2. Pyruvate:oxygen 2-oxidoreductase (phosphorylating), EC 1.2.3.3
   O2 + Phosphate + Pyruvate + H+ → CO2 + H2O2 + Acetylphosphate  (cytosol)
   Genes: 1590_._611_._peg_._2694 or 1590_._611_._peg_._2876 or 1590_._611_._peg_._2878 or 1590_._611_._peg_._364 or 1590_._611_._peg_._366

3. ATP:pyruvate,water phosphotransferase, EC 2.7.9.2
   H2O + ATP + Pyruvate → Phosphate + AMP + Phosphoenolpyruvate + 3 H+  (cytosol)
   Genes: 1590_._611_._peg_._2206

4. (R)-Lactate:NAD+ oxidoreductase, EC 1.1.1.28
   NAD + D-Lactate ⇌ NADH + Pyruvate + H+  (cytosol)
   Genes: (1590_._611_._peg_._2345 or 1590_._611_._peg_._2897) or (1590_._611_._peg_._2345 or 1590_._611_._peg_._2897)

5. (S)-Lactate:ferricytochrome-c 2-oxidoreductase, EC 1.1.2.3
   2 Cytochrome c3+ + L-Lactate ⇌ Pyruvate + 2 H+ + 2 Cytochrome c2+  (cytosol)
   Genes: 1590_._611_._peg_._1335 or 1590_._611_._peg_._1396 or 1590_._611_._peg_._2099 or 1590_._611_._peg_._740 or 1590_._611_._peg_._885 or 1590_._611_._peg_._886

6. Acetyl-CoA:formate C-acetyltransferase, EC 2.3.1.54
   Acetyl-CoA + Formate ⇌ CoA + Pyruvate  (cytosol)
   Genes: 1590_._611_._peg_._2496 or 1590_._611_._peg_._2497

7. oxaloacetate carboxy-lyase (pyruvate-forming), EC 1.1.1.38, 1.1.1.40, 4.1.1.112
   Oxaloacetate + H+ → CO2 + Pyruvate  (cytosol)
   Genes: 1590_._611_._peg_._88

8. (S)-malate:NAD+ oxidoreductase (decarboxylating), EC 1.1.1.38, 1.1.1.39
   NAD + L-Malate → NADH + CO2 + Pyruvate  (cytosol)
   Genes: 1590_._611_._peg_._1008

9. (S)-Malate:NADP+ oxidoreductase(oxaloacetate-decarboxylating), EC 1.1.1.40
   NADP + L-Malate → NADPH + CO2 + Pyruvate  (cytosol)
   Genes: 1590_._611_._peg_._889

Genes: 1590_._611_._peg_._2694, 1590_._611_._peg_._2876, 1590_._611_._peg_._2878, 1590_._611_._peg_._364, 1590_._611_._peg_._366, 1590_._611_._peg_._2345, 1590_._611_._peg_._2897, 1590_._611_._peg_._2206, 1590_._611_._peg_._88, 1590_._611_._peg_._1335, 1590_._611_._peg_._1396, 1590_._611_._peg_._2099, 1590_._611_._peg_._740, 1590_._611_._peg_._885, 1590_._611_._peg_._886, 1590_._611_._peg_._1008, 1590_._611_._peg_._889, 1590_._611_._peg_._2496, 1590_._611_._peg_._2497

Subsystem: Pyruvate metabolism